Pichia pastoris GEM model (Ampholyt/ppa-yli-comparison): Histidine Metabolism
Organism: Komagataella pastoris
19 reactions.

- 2 H+ + 5-Formiminotetrahydrofolate ⇌ Ammonium + 5,10-Methenyltetrahydrofolate in the cytosol. formimidoyltransferase cyclodeaminase (EC 4.3.1.4), no gene assigned.
- H2O + Allantoin ⇌ H+ + Allantoate in the cytosol. allantoinase, reversible reaction, no gene assigned.
- H2O + Allantoate ⇌ (-)-Ureidoglycolate + Urea in the cytosol. Allantoate amidinohydrolase, reversible (EC 3.5.3.4), no gene assigned.
- H2O + 2 H+ + (-)-Ureidoglycolate ⇌ CO2 + 2 Ammonium + Glyoxylate in the cytosol. Ureidoglycolate hydrolase, no gene assigned.
- ATP + 5-Phospho-alpha-D-ribose 1-diphosphate ⇌ Diphosphate + 1-(5-Phosphoribosyl)-ATP in the cytosol. ATP phosphoribosyltransferase (EC 2.4.2.17), no gene assigned.
- H2O + 1-(5-Phosphoribosyl)-ATP ⇌ Diphosphate + H+ + 1-(5-Phosphoribosyl)-AMP in the cytosol. phosphoribosyl-ATP pyrophosphatase (EC 3.6.1.31), no gene assigned.
- H2O + 1-(5-Phosphoribosyl)-AMP ⇌ 1-(5-Phosphoribosyl)-5-[(5-phosphoribosylamino)methylideneamino]imidazole-4-carboxamide in the cytosol. phosphoribosyl-AMP cyclohydrolase (EC 3.5.4.19), no gene assigned.
- 1-(5-Phosphoribosyl)-5-[(5-phosphoribosylamino)methylideneamino]imidazole-4-carboxamide ⇌ 5-[(5-phospho-1-deoxyribulos-1-ylamino)methylideneamino]-1-(5-phosphoribosyl)imidazole-4-carboxamide in the cytosol. 1-(5-phosphoribosyl)-5-[(5-phosphoribosylamino)methylideneamino)imidazole-4-carboxamide isomerase (irreversible), no gene assigned.
- L-Glutamine + 5-[(5-phospho-1-deoxyribulos-1-ylamino)methylideneamino]-1-(5-phosphoribosyl)imidazole-4-carboxamide ⇌ H+ + L-Glutamate + D-erythro-1-(Imidazol-4-yl)glycerol 3-phosphate + 5-Amino-1-(5-Phospho-D-ribosyl)imidazole-4-carboxamide in the cytosol. Imidazole-glycerol-3-phosphate synthase (EC 2.4.2.-, 4.1.3.-, 4.3.2.), no gene assigned.
- D-erythro-1-(Imidazol-4-yl)glycerol 3-phosphate ⇌ H2O + 3-(Imidazol-4-yl)-2-oxopropyl phosphate in the cytosol. imidazoleglycerol-phosphate dehydratase (EC 4.2.1.19), no gene assigned.
- L-Glutamate + 3-(Imidazol-4-yl)-2-oxopropyl phosphate ⇌ 2-Oxoglutarate + L-Histidinol phosphate in the cytosol. histidinol-phosphate transaminase (EC 2.6.1.9), no gene assigned.
- H2O + L-Histidinol phosphate ⇌ Phosphate + L-Histidinol in the cytosol. histidinol-phosphatase (EC 3.1.3.15), no gene assigned.
- NAD+ + L-Histidinol ⇌ H+ + NADH + L-Histidinal in the cytosol. histidinol dehydrogenase (step 1), no gene assigned.
- H2O + NAD+ + L-Histidinal ⇌ 2 H+ + NADH + L-Histidine in the cytosol. histidinol dehydrogenase (step 2) (EC 1.1.1.23), no gene assigned.
- S-Adenosyl-L-methionine + L-Histidine ⇌ H+ + S-Adenosyl-L-homocysteine + N(pai)-Methyl-L-histidine in the cytosol. hnRNP arginine N-methyltransferase (EC 2.1.1.-), no gene assigned.
- L-Histidine ⇌ Ammonium + Urocanate in the cytosol. histidase, no gene assigned.
- H2O + Urocanate ⇌ 4-Imidazolone-5-propanoate in the cytosol. urocanase (EC 4.2.1.49), no gene assigned.
- H2O + 4-Imidazolone-5-propanoate ⇌ N-Formimino-L-glutamate in the cytosol. imidazolonepropionase (EC 3.5.2, 3.5.2.7), no gene assigned.
- L-Glutamate + 5-Formiminotetrahydrofolate ⇌ Tetrahydrofolate + N-Formimino-L-glutamate in the cytosol. Glutamate formimidoyltransferase (EC 2.1.2.5, 4.3.1.4), no gene assigned.